One subsystem of SRR9222247.asm1 (Gibbons-Lab/2021_microbiome_course_data), a genome-scale metabolic model of an organism or community that the file does not name: 82 reactions and 7 genes.
The model file names no subsystems; reactions are grouped by the subsystem or pathway that their identifiers have in BiGG, VMH, KEGG or MetaCyc, so a group may be only a fragment of its pathway.

1. 23cAMP transport via diffusion (extracellular to periplasm)
   2',3'-Cyclic AMP [extracellular space] ⇌ 2',3'-Cyclic AMP [periplasm]
   MetaNetX MNXR94718

2. 23cCMP transport via diffusion (extracellular to periplasm)
   2',3'-Cyclic CMP [extracellular space] ⇌ 2',3'-Cyclic CMP [periplasm]
   MetaNetX MNXR94720

3. 23cGMP transport via diffusion (extracellular to periplasm)
   2',3'-Cyclic GMP [extracellular space] ⇌ 2',3'-Cyclic GMP [periplasm]
   MetaNetX MNXR94721

4. 23cUMP transport via diffusion (extracellular to periplasm)
   2',3'-Cyclic UMP [extracellular space] ⇌ 2',3'-Cyclic UMP [periplasm]
   MetaNetX MNXR94726

5. 4-aminobutyrate transport via diffusion (extracellular to periplasm)
   4-Aminobutanoate [extracellular space] ⇌ 4-Aminobutanoate [periplasm]
   Rhea 35035, 35036; MetaNetX MNXR94993

6. N-Acetyl-D-glucosamine transport via diffusion (extracellular to periplasm)
   N-Acetyl-D-glucosamine [extracellular space] ⇌ N-Acetyl-D-glucosamine [periplasm]
   MetaNetX MNXR95252

7. Acetate transport via diffusion (extracellular to periplasm)
   Acetate [extracellular space] ⇌ Acetate [periplasm]
   Rhea 27814, 27815; MetaNetX MNXR95431

8. Adenine transport via diffusion (extracellular to periplasm)
   Adenine [extracellular space] ⇌ Adenine [periplasm]
   MetaNetX MNXR95445

9. AEP transport via diffusion extracellular to periplasm
   2-Aminoethylphosphonate [extracellular space] ⇌ 2-Aminoethylphosphonate [periplasm]
   MetaNetX MNXR95499

10. D-alanyl-D-alanine (DalaDala) transport via diffusion (extracellular to periplasm)
   D-Alanyl-D-alanine [extracellular space] ⇌ D-Alanyl-D-alanine [periplasm]
   MetaNetX MNXR95679

11. L-alanine transport via diffusion (extracellular to periplasm)
   L-Alanine [extracellular space] ⇌ L-Alanine [periplasm]
   MetaNetX MNXR95706

12. Allose transport via diffusion (extracellular to periplasm)
   D-Allose [extracellular space] ⇌ D-Allose [periplasm]
   MetaNetX MNXR95776

13. GlcNAc-anhMurNAc transport via diffusion (extracellular to periplasm)
   N-Acetyl-D-glucosamine(anhydrous)N-Acetylmuramic acid [extracellular space] ⇌ N-Acetyl-D-glucosamine(anhydrous)N-Acetylmuramic acid [periplasm]
   MetaNetX MNXR95839

14. Arbutin transport via diffusion (extracellular to periplasm)
   Arbutin [extracellular space] → Arbutin [periplasm]
   Rhea 35023, 35024; MetaNetX MNXR95933

15. L-arginine transport via diffusion (extracellular to periplasm)
   L-Arginine [extracellular space] ⇌ L-Arginine [periplasm]
   Rhea 32143, 32144; MetaNetX MNXR95951

16. L-asparagine transport via diffusion (extracellular to periplasm)
   L-Asparagine [extracellular space] ⇌ L-Asparagine [periplasm]
   MetaNetX MNXR96069

17. Calcium (Ca+2) transport via diffusion (extracellular to periplasm), EC 3.6.3.8
   Calcium [extracellular space] ⇌ Calcium [periplasm]
   Genes: k79_99_9
   Rhea 29671, 29672; MetaNetX MNXR96436

18. Cadmium (Cd+2) transport via diffusion (extracellular to periplasm)
   Cadmium [extracellular space] ⇌ Cadmium [periplasm]
   Rhea 28707, 28708; MetaNetX MNXR96499

19. Chitobiose transport via diffusion (extracellular to periplasm)
   N,N'-diacetylchitobiose [extracellular space] ⇌ N,N'-diacetylchitobiose [periplasm]
   MetaNetX MNXR138171

20. Chloramphenicol transport via diffusion (extracellular to periplasm)
   Chloramphenicol [extracellular space] ⇌ Chloramphenicol [periplasm]
   Rhea 35287, 35288; MetaNetX MNXR96808

21. CO2 transport via diffusion (extracellular to periplasm)
   CO2 [extracellular space] ⇌ CO2 [periplasm]
   Genes: none (spontaneous)
   MetaNetX MNXR96810

22. L-carnitine transport via diffusion (extracellular to periplasm)
   L-Carnitine [extracellular space] ⇌ L-Carnitine [periplasm]
   Rhea 34959, 34960; MetaNetX MNXR96906

23. Cytidine transport via diffusion (extracellular to periplasm)
   Cytidine [extracellular space] ⇌ Cytidine [periplasm]
   MetaNetX MNXR97043

24. DAMP transport via diffusion (extracellular to periplasm)
   DAMP [extracellular space] ⇌ DAMP [periplasm]
   MetaNetX MNXR97136

25. DCMP transport via diffusion (extracellular to periplasm)
   DCMP [extracellular space] ⇌ DCMP [periplasm]
   MetaNetX MNXR97186

26. 2-dehydro-3-deoxy-D-gluconate transport via diffusion (extracellular to periplasm)
   2-Dehydro-3-deoxy-D-gluconate [extracellular space] ⇌ 2-Dehydro-3-deoxy-D-gluconate [periplasm]
   MetaNetX MNXR138208

27. DTMP transport via diffusion (extracellular to periplasm)
   DTMP [extracellular space] ⇌ DTMP [periplasm]
   MetaNetX MNXR97806

28. DUMP transport via diffusion (extracellular to periplasm)
   DUMP [extracellular space] ⇌ DUMP [periplasm]
   MetaNetX MNXR97813

29. Iron (II) transport via diffusion (extracellular to periplasm)
   Fe2+ [extracellular space] ⇌ Fe2+ [periplasm]
   Genes: k79_78_81
   Rhea 28486, 28487; MetaNetX MNXR99505

30. Glycero-3-phosphocholine transport via diffusion (extracellular to periplasm)
   Sn-Glycero-3-phosphocholine [extracellular space] ⇌ Sn-Glycero-3-phosphocholine [periplasm]
   Rhea 32911, 32912; MetaNetX MNXR99874

31. Glycero-3-phosphoethanolamine transport via diffusion (extracellular to periplasm)
   Sn-Glycero-3-phosphoethanolamine [extracellular space] ⇌ Sn-Glycero-3-phosphoethanolamine [periplasm]
   MetaNetX MNXR99884

32. Glycerophoglycerol transport via diffusion (extracellular to periplasm)
   Glycerophosphoglycerol [extracellular space] ⇌ Glycerophosphoglycerol [periplasm]
   MetaNetX MNXR99886

33. Glycero-3-phospho-1-inositol transport via diffusion (extracellular to periplasm)
   Sn-Glycero-3-phospho-1-inositol [extracellular space] ⇌ Sn-Glycero-3-phospho-1-inositol [periplasm]
   Rhea 32915, 32916; MetaNetX MNXR99888

34. Glycerophosphserine transport via diffusion (extracellular to periplasm)
   Glycerophosphoserine [extracellular space] ⇌ Glycerophosphoserine [periplasm]
   MetaNetX MNXR99893

35. D-glucuronat transport via diffusion (extracellular to periplasm)
   D-Glucuronate [extracellular space] ⇌ D-Glucuronate [periplasm]
   MetaNetX MNXR100235

36. L-glutamine transport via diffusion (extracellular to periplasm)
   L-Glutamine [extracellular space] ⇌ L-Glutamine [periplasm]
   MetaNetX MNXR100259

37. Glycine betaine transport via diffusion (extracellular to periplasm)
   Glycine betaine [extracellular space] ⇌ Glycine betaine [periplasm]
   Rhea 28943, 28944; MetaNetX MNXR100317

38. Glycerol-2-phosphate transport via diffusion (extracellular to periplasm)
   Glycerol 2-phosphate [extracellular space] ⇌ Glycerol 2-phosphate [periplasm]
   MetaNetX MNXR100319

39. Glycine transport via diffusion (extracellular to periplasm)
   Glycine [extracellular space] ⇌ Glycine [periplasm]
   MetaNetX MNXR100371

40. Guanosine transport via diffusion (extracellular to periplasm)
   Guanosine [extracellular space] ⇌ Guanosine [periplasm]
   MetaNetX MNXR100433

41. H2O transport via diffusion (extracellular to periplasm)
   H2O [extracellular space] ⇌ H2O [periplasm]
   Genes: none (spontaneous)
   Rhea 29667, 29668; MetaNetX MNXR98641

42. H2s transport via diffusion (extracellular to periplasm)
   Hydrogen sulfide [extracellular space] ⇌ Hydrogen sulfide [periplasm]
   MetaNetX MNXR100494

43. Hydrogen transport via diffusion (extracellular to periplasm)
   Hydrogen [extracellular space] ⇌ Hydrogen [periplasm]
   Genes: k79_64_13 and k79_64_21 and k79_64_22
   MetaNetX MNXR100495

44. Mercury (Hg+2) transport via diffusion (extracellular to periplasm)
   Mercury charged 2 [extracellular space] ⇌ Mercury charged 2 [periplasm]
   Rhea 32815, 32816; MetaNetX MNXR100625

45. L-histidine transport via diffusion (extracellular to periplasm)
   L-Histidine [extracellular space] ⇌ L-Histidine [periplasm]
   MetaNetX MNXR100649

46. Inositol transport via diffusion (extracellular to periplasm)
   Myo-Inositol [extracellular space] ⇌ Myo-Inositol [periplasm]
   Rhea 32867, 32868; MetaNetX MNXR100848

47. L-alanyl-L-glutamate transport via diffusion (extracellular to periplasm)
   L-alanine-L-glutamate [extracellular space] ⇌ L-alanine-L-glutamate [periplasm]
   Rhea 35135, 35136; MetaNetX MNXR101005

48. Lactose transport via diffusion (extracellular to periplasm)
   Lactose [extracellular space] ⇌ Lactose [periplasm]
   MetaNetX MNXR101027

49. L-lysine transport via diffusion (extracellular to periplasm)
   L-Lysine [extracellular space] ⇌ L-Lysine [periplasm]
   MetaNetX MNXR101269

50. 2-O-alpha-mannosyl-D-glycerate transport via diffusion (extracellular to periplasm)
   2(alpha-D-Mannosyl)-D-glycerate [extracellular space] ⇌ 2(alpha-D-Mannosyl)-D-glycerate [periplasm]
   MetaNetX MNXR101395

51. D-mannose transport via diffusion (extracellular to periplasm)
   D-Mannose [extracellular space] ⇌ D-Mannose [periplasm]
   MetaNetX MNXR101402

52. Methanol transport via diffusion (extracellular to periplasm)
   Methanol [extracellular space] ⇌ Methanol [periplasm]
   Genes: none (spontaneous)
   Rhea 34871, 34872; MetaNetX MNXR101464

53. D-methionine transport via diffusion (extracellular to periplasm)
   D-Methionine [extracellular space] ⇌ D-Methionine [periplasm]
   Rhea 34911, 34912; MetaNetX MNXR101473

54. Magnesium (Mg+2) transport via diffusion (extracellular to periplasm)
   Magnesium [extracellular space] ⇌ Magnesium [periplasm]
   Genes: k79_78_62
   Rhea 29827, 29828; MetaNetX MNXR101507

55. Ammonia transport via diffusion (extracellular to periplasm)
   Ammonium [extracellular space] ⇌ Ammonium [periplasm]
   Genes: none (spontaneous)
   Rhea 28747, 28748; MetaNetX MNXR101950

56. Nickel transport via diffusion (extracellular to periplasm)
   Nickel [extracellular space] ⇌ Nickel [periplasm]
   Rhea 29831, 29832; MetaNetX MNXR101958

57. NMN transport via diffusion (extracellular to periplasm)
   NMN [extracellular space] ⇌ NMN [periplasm]
   Rhea 28482, 28483; MetaNetX MNXR101972

58. Nitrite transport via diffusion (extracellular to periplasm)
   Nitrite [extracellular space] ⇌ Nitrite [periplasm]
   Rhea 28983, 28984; MetaNetX MNXR101912

59. Nitrate transport via diffusion (extracellular to periplasm)
   Nitrate [extracellular space] ⇌ Nitrate [periplasm]
   Rhea 34923, 34924; MetaNetX MNXR101992

60. Oxygen transport via diffusion (extracellular to periplasm)
   O2 [extracellular space] ⇌ O2 [periplasm]
   Genes: none (spontaneous)
   MetaNetX MNXR102090

61. Ornithine transport via diffusion (extracellular to periplasm)
   Ornithine [extracellular space] ⇌ Ornithine [periplasm]
   MetaNetX MNXR102223

62. Phenethylacetaldehyde transport via diffusion (extracellular to periplasm)
   Phenylacetaldehyde [extracellular space] ⇌ Phenylacetaldehyde [periplasm]
   MetaNetX MNXR102312

63. Phenethylamine transport via diffusion (extracellular to periplasm)
   Phenethylamine [extracellular space] ⇌ Phenethylamine [periplasm]
   Rhea 29743, 29744; MetaNetX MNXR102462

64. L-Prolinylglycine transport via diffusion (extracellular to periplasm)
   L-Prolinylglycine [extracellular space] ⇌ L-Prolinylglycine [periplasm]
   MetaNetX MNXR103191

65. L-proline transport via diffusion (extracellular to periplasm)
   L-Proline [extracellular space] ⇌ L-Proline [periplasm]
   MetaNetX MNXR103213

66. Pseudouridine transport via diffusion (extracellular to periplasm)
   Pseudouridine [extracellular space] ⇌ Pseudouridine [periplasm]

67. Putrescine transport via diffusion (extracellular to periplasm)
   Putrescine [extracellular space] ⇌ Putrescine [periplasm]
   MetaNetX MNXR103339

68. Ribose 5-phosphate transport via diffusion (extracellular to periplasm)
   Alpha-D-Ribose 5-phosphate [extracellular space] ⇌ Alpha-D-Ribose 5-phosphate [periplasm]
   MetaNetX MNXR103411

69. Raffinose transport transport via diffusion extracellular to periplasm
   Raffinose [extracellular space] ⇌ Raffinose [periplasm]
   MetaNetX MNXR103418

70. Selenate transport via diffusion (extracellular to periplasm)
   Selenate [extracellular space] ⇌ Selenate [periplasm]
   Rhea 34887, 34888; MetaNetX MNXR104327

71. Selenite transport via diffusion (extracellular to periplasm)
   Selenite [extracellular space] ⇌ Selenite [periplasm]
   Rhea 34891, 34892; MetaNetX MNXR104325

72. Sulfite transport via diffusion (extracellular to periplasm)
   Sulfite [extracellular space] ⇌ Sulfite [periplasm]
   MetaNetX MNXR104460

73. Sulfate transport via diffusion (extracellular to periplasm)
   Sulfate [extracellular space] ⇌ Sulfate [periplasm]
   Genes: k79_86_54
   Rhea 34983, 34984; MetaNetX MNXR104469

74. Sucrose transport transport via diffusion (extracellular to periplasm)
   Sucrose [extracellular space] ⇌ Sucrose [periplasm]
   MetaNetX MNXR104641

75. D Tagatose transport via diffusion extracellular to periplasm
   D-Tagatose [extracellular space] ⇌ D-Tagatose [periplasm]
   MetaNetX MNXR104707

76. Tetrathionate transport via diffusion extracellular to periplasm
   Tetrathionate [extracellular space] ⇌ Tetrathionate [periplasm]
   MetaNetX MNXR104796

77. Phospho-L-threonine transport via diffusion (extracellular to periplasm)
   L-Threonine O-3-phosphate [extracellular space] ⇌ L-Threonine O-3-phosphate [periplasm]
   MetaNetX MNXR104845

78. Trehalose transport via diffusion (extracellular to periplasm)
   Trehalose [extracellular space] ⇌ Trehalose [periplasm]
   Rhea 17629, 17630; MetaNetX MNXR104933

79. UDPglucose transport via diffusion (extracellular to periplasm)
   UDPglucose [extracellular space] ⇌ UDPglucose [periplasm]
   MetaNetX MNXR143086

80. Uric acid transport
   Urate [extracellular space] ⇌ Urate [periplasm]

81. Uracil transport via diffusion (extracellular to periplasm)
   Uracil [extracellular space] ⇌ Uracil [periplasm]
   Rhea 27318, 27319; MetaNetX MNXR105147

82. D-xylose transport via diffusion (extracellular to periplasm)
   D-Xylose [extracellular space] ⇌ D-Xylose [periplasm]
   MetaNetX MNXR105270

Subsystem: Transport, Outer Membrane Porin